299767.18 (emmamglass/ProbioticsAndWomensHealth): Glycolysis / Gluconeogenesis
Organism: Enterobacter ludwigii
36 reactions and 101 genes.
The model file names no subsystems; reactions are grouped by the subsystem or pathway that their identifiers have in BiGG, VMH, KEGG or MetaCyc, so a group may be only a fragment of its pathway.
Gene identifiers with a prefix, such as stur:STURON_00823, appear to be sequence matches in KEGG and can belong to other species.

reaction | equation | compartment | EC | gene rule | PMID
Phosphoglucomutase | Glucose-1-phosphate <=> D-glucose-6-phosphate | cytosol | 5.4.2.2, 5.4.2.5 | stur:STURON_00823 or elg:BH714_02385 | -
Glucose-6-Phosphate Isomerase | D-glucose-6-phosphate <=> beta-D-Glucose 6-phosphate | cytosol | 5.1.3.15, 5.3.1.9 | eec:EcWSU1_01756 or elg:BH714_18110 or vei:Veis_4222 or stek:AXG53_18125 or elg:BH714_18965 or elg:BH714_18105 | -
Glucose-6-Phosphate Isomerase | beta-D-Glucose 6-phosphate <=> D-fructose-6-phosphate | cytosol | 5.3.1.9 | elg:BH714_18110 or vei:Veis_4222 or elg:BH714_18965 or elg:BH714_18105 | -
Salicin 6-phosphate glucohydrolase | Salicin-6P + H2O <=> Saligenin + beta-D-Glucose 6-phosphate | cytosol | 3.2.1.86 | elg:BH714_15415 or elg:BH714_21270 or elg:BH714_05310 or elg:BH714_11320 or elg:BH714_21410 or elg:BH714_02985 or sof:NCTC11214_02786 or elg:BH714_22080 or elg:BH714_21570 or elg:BH714_12635 | -
Arbutin 6-phosphate glucohydrolase | Arbutin-6P + H2O <=> Quinol + beta-D-Glucose 6-phosphate | cytosol | 3.2.1.86 | elg:BH714_15415 or elg:BH714_21270 or elg:BH714_05310 or elg:BH714_11320 or elg:BH714_21410 or elg:BH714_02985 or sof:NCTC11214_02786 or elg:BH714_22080 or elg:BH714_21570 or elg:BH714_12635 | -
Glucokinase | ATP + beta-D-Glucose <=> ADP + H+ + beta-D-Glucose 6-phosphate | cytosol | 2.7.1.1, 2.7.1.2 | mtim:DIR46_18455 or bgl:bglu_1g08040 or azr:CJ010_12065 or oih:OB1919 or rdp:RD2015_3675 or ptx:ABW99_20025 or myl:C3E77_01360 or aon:DEH84_11885 or hhl:Halha_2127 or rgu:A4W93_04245 or byi:BYI23_A007240 or elg:BH714_12265 | -
Aldose 1-epimerase | D-Glucose <=> beta-D-Glucose | cytosol | 5.1.3.3 | eec:EcWSU1_01299 | -
ALCOHOL-DEHYDROG-RXN | Ethanol + NAD <=> Acetaldehyde + NADH + H+ | cytosol | 1.1.1.1, 1.1.1.71 | gfe:Gferi_05060 or reh:H16_B0517 or elg:BH714_07705 or reh:H16_B1699 or ret:RHE_CH00460 or eec:EcWSU1_02523 or hya:HY04AAS1_1631 or elg:BH714_06850 or trb:HB776_05105 or eec:EcWSU1_02588 or acac:EYQ97_13520 | -
Aldehyde Dehydrogenase, Putative (Aldh) | H2O + NAD + Acetaldehyde <=> NADH + Acetate + 2 H+ | cytosol | 1.2.1.3, 1.2.1.5 | elg:BH714_17530 | -
Acetyl-Coa Synthetase | ATP + CoA + Acetate => PPi + AMP + Acetyl-CoA + H+ | cytosol | 6.2.1.1 | lok:Loa_02491 or hyb:Q5W_03760 or elg:BH714_19215 | -
DIHYDLIPACETRANS-RXN | Dihydrolipoamide + Acetyl-CoA <=> S-Acetyldihydrolipoamide + CoA | cytosol | 2.3.1.12 | put:PT7_3152 or elg:BH714_18500 or dca:Desca_0775 | -
2-(alpha-Hydroxyethyl)thiamine diphosphate:lipoamide | Lipoamide + 2-Hydroxyethyl-ThPP <=> TPP + S-Acetyldihydrolipoamide | cytosol | 1.2.4.1 | eec:EcWSU1_00730 | -
pyruvate dehydrogenase E1 component alpha subunit | Pyruvate + TPP + H+ => CO2 + 2-Hydroxyethyl-ThPP | cytosol | 1.2.4.1, 2.2.1.6, 4.1.1.1 | eec:EcWSU1_04399 or eec:EcWSU1_00691 or elg:BH714_21150 or ecle:ECNIH2_04530 or elg:BH714_01860 or eec:EcWSU1_00033 or eec:EcWSU1_04400 or eec:EcWSU1_00730 or elg:BH714_15355 or rub:GBA63_11955 | -
pyruvate synthase | CoA + Pyruvate + 2 Oxidizedferredoxin <=> CO2 + Acetyl-CoA + H+ + 2 Reducedferredoxin | cytosol | 1.2.7.-, 1.2.7.1 | elg:BH714_08015 | -
Acetate--Coa Ligase (Adp-Forming) | ATP + CoA + Acetate <=> ADP + Phosphate + Acetyl-CoA | cytosol | 6.2.1.13 | tag:Tagg_0726 | -
Aldehyde Dehydrogenase, Putative / Antiquitin, Putative | H2O + NADP + Acetaldehyde <=> NADPH + Acetate + 2 H+ | cytosol | 1.2.1.3, 1.2.1.4, 1.2.1.5 | elg:BH714_15890 | -
Alpha-D-Glucose-1-Phosphate Phosphohydrolase | H2O + Glucose-1-phosphate => Phosphate + ALPHA-D-GLUCOSE | cytosol | 3.1.3.10 | eec:EcWSU1_04477 or elg:BH714_04085 | -
Protein-N(pai)-phosphohistidine:sugar N(pai)-phosphotransferase | Protein N-pros-phosphohistidine + ALPHA-D-GLUCOSE <=> 6-O-phosphonato-alpha-D-glucopyranose + Protein histidine | cytosol | 2.7.1.69 | eec:EcWSU1_01695 or elg:BH714_21850 or eec:EcWSU1_01040 or eec:EcWSU1_01935 or elg:BH714_12910 or enc:ECL_03747 or elg:BH714_20075 or eec:EcWSU1_01591 | -
Protein-N(pai)-phosphohistidine:sugar N(pai)-phosphotransferase | Ursin + Protein N-pros-phosphohistidine <=> Arbutin-6P + Protein histidine | cytosol | 2.7.1.69 | elg:BH714_22085 or enc:ECL_03747 | -
Protein-N(pai)-phosphohistidine:sugar N(pai)-phosphotransferase | Salicin + Protein N-pros-phosphohistidine <=> Salicin-6P + Protein histidine | cytosol | 2.7.1.69 | elg:BH714_22085 or enc:ECL_03747 | -
RXN-6182 | 6-O-phosphonato-alpha-D-glucopyranose <=> 6-O-phosphonato-beta-D-fructofuranose | cytosol | 5.3.1.9 | elg:BH714_18110 or vei:Veis_4222 or elg:BH714_18965 or elg:BH714_18105 | -
D-fructose 1,6-diphosphatase | H2O + 1,6-di-O-phosphonato-beta-D-fructofuranose <=> Phosphate + 6-O-phosphonato-beta-D-fructofuranose | cytosol | 3.1.3.11 | elg:BH714_16845 or elg:BH714_14645 | -
6-phosphofructokinase | ATP + 6-O-phosphonato-beta-D-fructofuranose <=> ADP + H+ + 1,6-di-O-phosphonato-beta-D-fructofuranose | cytosol | 2.7.1.11 | eec:EcWSU1_04446 or elg:BH714_05365 | -
1,6-Diphosphofructose aldolase | 1,6-di-O-phosphonato-beta-D-fructofuranose <=> Glycerone-phosphate + Glyceraldehyde3-phosphate | cytosol | 4.1.2.13 | elg:BH714_19250 or ecln:ECNIH4_07840 or dov:DSCO28_33870 or eec:EcWSU1_03716 or elg:BH714_17135 or elg:BH714_17180 | -
Triosephosphate Isomerase | Glyceraldehyde3-phosphate <=> Glycerone-phosphate | cytosol | 5.3.1.1 | eau:DI57_18985 | -
3-phosphoglyceraldehyde dehydrogenase | NAD + Phosphate + Glyceraldehyde3-phosphate <=> NADH + H+ + 1,3-Bisphospho-D-glycerate | cytosol | 1.2.1.12, 1.2.1.59 | elg:BH714_05135 or elg:BH714_06785 or elg:BH714_09280 | -
3-PGK | ATP + 3-Phosphoglycerate <=> ADP + 1,3-Bisphospho-D-glycerate | cytosol | 2.7.2.3 | elg:BH714_21175 or dsd:GD606_04755 | -
ATP:alpha-D-glucose 6-phosphotransferase | ATP + ALPHA-D-GLUCOSE <=> ADP + H+ + 6-O-phosphonato-alpha-D-glucopyranose | cytosol | 2.7.1.1, 2.7.1.2 | mtim:DIR46_18455 or bgl:bglu_1g08040 or azr:CJ010_12065 or oih:OB1919 or rdp:RD2015_3675 or ptx:ABW99_20025 or myl:C3E77_01360 or aon:DEH84_11885 or hhl:Halha_2127 or rgu:A4W93_04245 or byi:BYI23_A007240 or elg:BH714_12265 | -
Ethanol:Cytochrome C Oxidoreductase | Pyrroloquinoline-quinone + Ethanol => Acetaldehyde + PQQH2 | cytosol | 1.1.2.8 | abac:LuPra_00240 | -
2-Phospho-D-glycerate 2,3-phosphomutase | 3-Phosphoglycerate <=> 2-Phospho-D-glycerate | cytosol | 5.4.2.1, 5.4.2.11, 5.4.2.12 | elg:BH714_15790 or eec:EcWSU1_00617 or elg:BH714_02635 or tap:GZ22_08020 | -
14-3-2-protein | 2-Phospho-D-glycerate <=> H2O + Phosphoenolpyruvate | cytosol | 4.2.1.11 | pfla:Pflav_081640 or ecln:ECNIH4_04880 | -
ATP:pyruvate 2-O-phosphotransferase | ADP + Phosphoenolpyruvate + H+ <=> ATP + Pyruvate | cytosol | 2.7.1.40 | eec:EcWSU1_02779 or eec:EcWSU1_01868 | -
ATP:oxaloacetate carboxy-lyase (transphosphorylating) | ATP + Oxaloacetate <=> ADP + CO2 + Phosphoenolpyruvate | cytosol | 4.1.1.49 | eec:EcWSU1_04189 | -
Gtp:Oxaloacetate Carboxy-Lyase (Adding Gtp;Phosphoenolpyruvate-Forming) | Oxaloacetate + GTP <=> CO2 + GDP + Phosphoenolpyruvate | cytosol | 4.1.1.32 | tbz:BK011_03200 | -
Enzyme N6-(Dihydrolipoyl)Lysine:Nad+ Oxidoreductase; Dihydrolipoyl Dehydrogenase | NAD + Dihydrolipoamide-E <=> NADH + H+ + Enzyme N6-(lipoyl)lysine | cytosol | 1.8.1.4 | eec:EcWSU1_00732 | -
Itp:Oxaloacetate Carboxy-Lyase (Adding Itp; Phosphoenolpyruvate-Forming) | Oxaloacetate + ITP => CO2 + Phosphoenolpyruvate + IDP | cytosol | 4.1.1.32 | tbz:BK011_03200 | -

Genes: eec:EcWSU1_01756, elg:BH714_18110, vei:Veis_4222, stek:AXG53_18125, elg:BH714_18965, elg:BH714_18105, stur:STURON_00823, elg:BH714_02385, eec:EcWSU1_01695, elg:BH714_21850, eec:EcWSU1_01040, eec:EcWSU1_01935, elg:BH714_12910, enc:ECL_03747, elg:BH714_20075, eec:EcWSU1_01591, eec:EcWSU1_01299, gfe:Gferi_05060, reh:H16_B0517, elg:BH714_07705, reh:H16_B1699, ret:RHE_CH00460, eec:EcWSU1_02523, hya:HY04AAS1_1631, elg:BH714_06850, trb:HB776_05105, eec:EcWSU1_02588, acac:EYQ97_13520, eec:EcWSU1_04477, elg:BH714_04085, eec:EcWSU1_04399, eec:EcWSU1_00691, elg:BH714_21150, ecle:ECNIH2_04530, elg:BH714_01860, eec:EcWSU1_00033, eec:EcWSU1_04400, eec:EcWSU1_00730, elg:BH714_15355, rub:GBA63_11955, eau:DI57_18985, pfla:Pflav_081640, ecln:ECNIH4_04880, elg:BH714_19250, ecln:ECNIH4_07840, dov:DSCO28_33870, eec:EcWSU1_03716, elg:BH714_17135, elg:BH714_17180, abac:LuPra_00240, elg:BH714_17530, elg:BH714_15415, elg:BH714_21270, elg:BH714_05310, elg:BH714_11320, elg:BH714_21410, elg:BH714_02985, sof:NCTC11214_02786, elg:BH714_22080, elg:BH714_21570, elg:BH714_12635, mtim:DIR46_18455, bgl:bglu_1g08040, azr:CJ010_12065, oih:OB1919, rdp:RD2015_3675, ptx:ABW99_20025, myl:C3E77_01360, aon:DEH84_11885, hhl:Halha_2127, rgu:A4W93_04245, byi:BYI23_A007240, elg:BH714_12265, elg:BH714_15790, eec:EcWSU1_00617, elg:BH714_02635, tap:GZ22_08020, eec:EcWSU1_02779, eec:EcWSU1_01868, lok:Loa_02491, hyb:Q5W_03760, elg:BH714_19215, elg:BH714_22085, put:PT7_3152, elg:BH714_18500, dca:Desca_0775, eec:EcWSU1_04189, elg:BH714_16845, elg:BH714_14645, elg:BH714_08015, elg:BH714_05135, elg:BH714_06785, elg:BH714_09280, eec:EcWSU1_00732, tbz:BK011_03200, elg:BH714_21175, dsd:GD606_04755, eec:EcWSU1_04446, elg:BH714_05365, elg:BH714_15890, tag:Tagg_0726